# Glycine, serine and threonine metabolism - Sulfitobacter sp. LC.270.F.C4
KEGG pathway slcz00260
Organism: Sulfitobacter sp. LC.270.F.C4 (Prokaryotes > Bacteria > Alphaproteobacteria > Sulfitobacter)
Genes are placed on KEGG's reference pathway by orthology. The organism may not use every step.
Only part of this genome's gene assignments is listed here.
Class: Metabolism > Amino acid metabolism

[Reactions]
* O-Phospho-L-serine => L-Serine. O-Phospho-L-serine + H2O <=> L-Serine + Orthophosphate (R00582, EC 3.1.3.3). Catalysed by phosphoserine phosphatase: serB (R1T45_05260).
* Choline => Betaine aldehyde. Choline + Acceptor <=> Betaine aldehyde + Reduced acceptor (R01025, EC 1.1.99.1). Catalysed by choline dehydrogenase: betA (R1T45_10285).
* Dihydrolipoylprotein => Lipoylprotein. Dihydrolipoylprotein + NAD+ <=> Lipoylprotein + NADH + H+ (R03815, EC 1.8.1.4). Catalysed by dihydrolipoyl dehydrogenase: lpdA (R1T45_14930), lpdA (R1T45_18160).
* Glycine => 5-Aminolevulinate. Succinyl-CoA + Glycine <=> 5-Aminolevulinate + CoA + CO2 (R00830, EC 2.3.1.37). Catalysed by 5-aminolevulinate synthase: hemA (R1T45_12000).
